Path2Models BMID000000142138: Lysine biosynthesis
Organism: Francisella tularensis subsp. holarctica F92
8 reactions and 7 genes.
The model assigns no subsystems; reactions are grouped by the KEGG pathway of their KEGG reaction, so a group may be only a fragment of its pathway. Arrows are two-way because the pipeline did not curate directions.

- ATP + L-aspartate(1-) ⇌ 4-phosphonato-L-aspartic acid(2-) + ADP in the intracellular. ATP:L-aspartate 4-phosphotransferase (EC 2.7.2.4), encoded by F92_02685. KEGG R00480.
- H(+) + 4-phosphonato-L-aspartic acid(2-) + NADPH ⇌ L-aspartate 4-semialdehyde + NADP(+) + phosphate in the intracellular. L-Aspartate-4-semialdehyde:NADP+ oxidoreductase (phosphorylating) (EC 1.2.1.11), encoded by F92_02680. KEGG R02291.
- H(+) + NADH(2-) + L-aspartate 4-semialdehyde ⇌ L-homoserine zwitterion + NAD(+) in the intracellular. L-Homoserine:NAD+ oxidoreductase (EC 1.1.1.3), encoded by F92_02685. KEGG R01773.
- H(+) + L-aspartate 4-semialdehyde + NADPH ⇌ L-homoserine zwitterion + NADP(+) in the intracellular. L-homoserine:NADP+ oxidoreductase (EC 1.1.1.3), encoded by F92_02685. KEGG R01775.
- H(+) + UDP-N-acetylmuramoyl-L-alanyl-D-glutamyl-6-carboxy-L-lysyl-D-alanyl-D-alanine + ADP + phosphate ⇌ UDP-N-acetylmuramoyl-L-alanyl-D-gamma-glutamyl-meso-2,6-diaminoheptanedioate(4-) + ATP + D-alanyl-D-alanine in the intracellular. UDP-N-acetylmuramoyl-L-alanyl-D-glutamyl-meso-2,6-diaminoheptanedioate:D-alanyl-D-alanine ligase(ADP-forming) (EC 6.3.2.10, 6.3.2.15), encoded by F92_02670. KEGG R04617.
- H(+) + UDP-N-acetylmuramoyl-L-alanyl-D-gamma-glutamyl-meso-2,6-diaminoheptanedioate(4-) + ADP + phosphate ⇌ ATP + meso-2,6-diaminopimelic acid dizwitterion + UDP-N-acetylmuramoyl-L-alanyl-D-glutamate(4-) in the intracellular. UDP-N-acetylmuramoyl-L-alanyl-D-glutamate:(L)-meso-2,6-diaminoheptanedioate gamma-ligase (ADP-forming) (EC 6.3.2.13), encoded by F92_02660. KEGG R02788.
- H(+) + meso-2,6-diaminopimelic acid dizwitterion ⇌ CO(2) + L-lysinium(1+) in the intracellular. meso-2,6-diaminoheptanedioate carboxy-lyase (L-lysine-forming) (EC 4.1.1.20), encoded by F92_01470 or F92_10150. KEGG R00451.
- H2O + but-1-ene-1,2,4-tricarboxylate ⇌ (2R)-homocitrate in the intracellular. 2-Hydroxybutane-1,2,4-tricarboxylate hydro-lyase (EC 4.2.1.114, 4.2.1.36, 4.2.1.79), encoded by F92_09825. KEGG R03444.

Genes: F92_02685, F92_02680, F92_02670, F92_01470, F92_10150, F92_02660, F92_09825